A KEGG organism pathway
Organism: Amycolatopsis sp. DSM 110486 (Prokaryotes > Bacteria > Actinomycetota > Amycolatopsis)
Projected from a reference pathway through KEGG orthologs, so not all of it need apply to this organism.
Only part of this genome's gene assignments is listed here.

## Genes
* prcA (K1T34_45295): proteasome alpha subunit [K03432; EC 3.4.25.1]
* prcB (K1T34_45300): proteasome beta subunit [K03433; EC 3.4.25.1]
* arc (K1T34_45340): proteasome-associated ATPase [K13527]

The pathway described above: Proteasome - Amycolatopsis sp. DSM 110486
KEGG pathway amyd03050
Class: Genetic Information Processing > Folding, sorting and degradation
